Escherichia_31 (cgj-tang/MAMBO_MCMC_run): Vitamin B6 metabolism
Organism: Escherichia coli 042
12 reactions and 12 genes.
The model file names no subsystems; reactions are grouped by the subsystem or pathway that their identifiers have in BiGG, VMH, KEGG or MetaCyc, so a group may be only a fragment of its pathway.

1. D-erythrose 4-phosphate:NAD+ oxidoreductase (rxn01331_c0), EC 1.2.1.72
   H2O + NAD + D-Erythrose4-phosphate → NADH + 2 H+ + 4-Phosphoerythronate  (cytosol_0)
   Genes: ((fig|216592.3.peg.1606) or (fig|216592.3.peg.2022)) or (fig|216592.3.peg.3269)

2. 4-phospho-D-erythronate:NAD+ 2-oxidoreductase (rxn02939_c0), EC 1.1.1.290
   NAD + 4-Phosphoerythronate ⇌ NADH + H+ + 2-Oxo-3-hydroxy-4-phosphobutanoate  (cytosol_0)
   Genes: fig|216592.3.peg.2680

3. O-Phospho-4-hydroxy-L-threonine:2-oxoglutarate aminotransferase (rxn03445_c0), EC 2.6.1.52
   2-Oxoglutarate + 4-(Phosphonooxy)-threonine ⇌ L-Glutamate + 2-Oxo-3-hydroxy-4-phosphobutanoate  (cytosol_0)
   Genes: fig|216592.3.peg.1030

4. NAD-dependent threonine 4-phosphate dehydrogenase (rxn03951_c0), EC 1.1.1.262
   NAD + 4-(Phosphonooxy)-threonine ⇌ NADH + H+ + 2-Amino-3-oxo-4-phosphonooxybutyrate  (cytosol_0)
   Genes: (fig|216592.3.peg.62) or (fig|216592.3.peg.62)

5. rxn05116 (rxn05116_c0)
   H+ + 2-Amino-3-oxo-4-phosphonooxybutyrate → CO2 + 3-Amino-2-oxopropyl phosphate  (cytosol_0)
   Genes: fig|216592.3.peg.62

6. pyridoxine 5'-phosphate synthase (rxn04070_c0), EC 2.6.99.2
   1-deoxy-D-xylulose5-phosphate + 3-Amino-2-oxopropyl phosphate → 2 H2O + Phosphate + H+ + Pyridoxine phosphate  (cytosol_0)
   Genes: fig|216592.3.peg.2897

7. ATP pyridoxine 5 phosphotransferase (rxn01396_c0), EC 2.7.1.-, 2.7.1.35
   ATP + Pyridoxol ⇌ ADP + H+ + Pyridoxine phosphate  (cytosol_0)
   Genes: ((fig|216592.3.peg.1875) or (fig|216592.3.peg.2748)) or (fig|216592.3.peg.2)

8. Pyridoxine 5-phosphate:oxygen oxidoreductase (deaminating) (rxn00209_c0), EC 1.4.3.5
   O2 + Pyridoxine phosphate → Pyridoxal phosphate + H2O2  (cytosol_0)
   Genes: fig|216592.3.peg.1877

9. ATP:pyridoxal 5'-phosphotransferase (rxn00124_c0), EC 2.7.1.35
   ATP + Pyridoxal ⇌ ADP + Pyridoxal phosphate + H+  (cytosol_0)
   Genes: ((fig|216592.3.peg.2748) or (fig|216592.3.peg.1875)) or (fig|216592.3.peg.2)

10. O-Phospho-4-hydroxy-L-threonine phospho-lyase (adding water) (rxn03446_c0), EC 4.2.3.1
   H2O + 4-(Phosphonooxy)-threonine → Phosphate + 4-Hydroxy-L-threonine  (cytosol_0)
   Genes: fig|216592.3.peg.3

11. ATP:pyridoxal 5'-phosphotransferase (rxn01807_c0), EC 2.7.1.35
   ATP + PM ⇌ ADP + H+ + Pyridoxamine phosphate  (cytosol_0)
   Genes: ((fig|216592.3.peg.2748) or (fig|216592.3.peg.1875)) or (fig|216592.3.peg.2)

12. Pyridoxamine-5'-phosphate:oxygen oxidoreductase (deaminating) (rxn00208_c0), EC 1.4.3.5
   H2O + O2 + Pyridoxamine phosphate → NH3 + Pyridoxal phosphate + H2O2  (cytosol_0)
   Genes: fig|216592.3.peg.1877